SGB_021 (petemeng/metagenomics-best-practices): cob(II)yrinate a,c-diamide biosynthesis II (late cobalt incorporation)
Organism: an organism or community that the file does not name
3 reactions and 1 gene.

reaction | equation | compartment | EC | gene rule | PMID
rxn02287_c0: S-Adenosyl-L-methionine:uroporphyrin-III C-methyltransferase | UroporphyrinogenIII + 2 S-Adenosyl-L-methionine ⇌ H+ + 2 S-Adenosyl-homocysteine + Precorrin 2 | cytosol | 2.1.1.107 | SGB_021__k141_49883_15 | -
rxn05005_c0: S-adenosyl-L-methionine:uroporphyrinogen-III C-methyltransferase | UroporphyrinogenIII + S-Adenosyl-L-methionine ⇌ H+ + S-Adenosyl-homocysteine + Precorrin 1 | cytosol | 2.1.1.107 | SGB_021__k141_49883_15 | -
rxn05006_c0: S-adenosyl-L-methionine:precorrin-1 C-methyltransferase | S-Adenosyl-L-methionine + Precorrin 1 ⇌ S-Adenosyl-homocysteine + Precorrin 2 | cytosol | 2.1.1.107 | SGB_021__k141_49883_15 | -